A KEGG organism pathway
Organism: Enterococcus faecalis 7L76 (Prokaryotes > Bacteria > Bacilli > Enterococcus)
Derived from the reference map by orthology, which does not show that the pathway is active here.

Reaction sequence 1:
Step 1: Pyruvate + Thiamin diphosphate => 2-(alpha-Hydroxyethyl)thiamine diphosphate. Pyruvate + Thiamin diphosphate <=> 2-(alpha-Hydroxyethyl)thiamine diphosphate + CO2 (R00014, EC 1.2.4.1). Catalysed by pyruvate dehydrogenase E1 component subunit beta: ENT_07970.
Step 2: 2-(alpha-Hydroxyethyl)thiamine diphosphate + Enzyme N6-(lipoyl)lysine <=> [Dihydrolipoyllysine-residue acetyltransferase] S-acetyldihydrolipoyllysine + Thiamin diphosphate (R03270, EC 1.2.4.1). Catalysed by pyruvate dehydrogenase E1 component subunit beta: ENT_07970.
Step 3: [Dihydrolipoyllysine-residue acetyltransferase] S-acetyldihydrolipoyllysine => Acetyl-CoA + Enzyme N6-(dihydrolipoyl)lysine. Acetyl-CoA + Enzyme N6-(dihydrolipoyl)lysine <=> CoA + [Dihydrolipoyllysine-residue acetyltransferase] S-acetyldihydrolipoyllysine (R02569, EC 2.3.1.12). Catalysed by pyruvate dehydrogenase E2 component (dihydrolipoyllysine-residue acetyltransferase): ENT_07980.
- Alternative to steps 1-3: Pyruvate => Acetyl-CoA. Pyruvate + CoA + NAD+ <=> Acetyl-CoA + CO2 + NADH + H+ (R00209, EC 1.2.1.104). Catalysed by pyruvate dehydrogenase E1 component subunit beta: ENT_07970; dihydrolipoyl dehydrogenase: ENT_07990, ENT_10650; pyruvate dehydrogenase E2 component (dihydrolipoyllysine-residue acetyltransferase): ENT_07980. Alternatively: 2 Reduced ferredoxin + Acetyl-CoA + CO2 + 2 H+ <=> 2 Oxidized ferredoxin + Pyruvate + CoA (R01196, EC 1.2.7.1). Catalysed by pyruvate-ferredoxin/flavodoxin oxidoreductase: ENT_14450, ENT_17360. Alternatively: Pyruvate + CoA + Oxidized flavodoxin <=> Acetyl-CoA + CO2 + Reduced flavodoxin (R10866, EC 1.2.8.1). Catalysed by pyruvate-ferredoxin/flavodoxin oxidoreductase: ENT_14450, ENT_17360.
Step 4: Enzyme N6-(dihydrolipoyl)lysine => Enzyme N6-(lipoyl)lysine. Enzyme N6-(dihydrolipoyl)lysine + NAD+ <=> Enzyme N6-(lipoyl)lysine + NADH + H+ (R07618, EC 1.8.1.4). Catalysed by dihydrolipoyl dehydrogenase: ENT_07990, ENT_10650.

Further reactions:
- 3-Methyl-2-oxobutanoic acid <=> L-Valine. L-Valine + 2-Oxoglutarate <=> 3-Methyl-2-oxobutanoic acid + L-Glutamate (R01214, EC 2.6.1.42). Catalysed by branched-chain amino acid aminotransferase: ENT_12080.
- (S)-3-Methyl-2-oxopentanoic acid <=> L-Isoleucine. L-Isoleucine + 2-Oxoglutarate <=> (S)-3-Methyl-2-oxopentanoic acid + L-Glutamate (R02199, EC 2.6.1.42). Catalysed by branched-chain amino acid aminotransferase: ENT_12080.
- 4-Phospho-L-aspartate => L-Aspartate 4-semialdehyde. L-Aspartate 4-semialdehyde + Orthophosphate + NADP+ <=> 4-Phospho-L-aspartate + NADPH + H+ (R02291, EC 1.2.1.11). Catalysed by aspartate-semialdehyde dehydrogenase: ENT_06080.
- 2-Oxoglutarate => Succinyl-CoA. 2-Oxoglutarate + CoA + NAD+ <=> Succinyl-CoA + CO2 + NADH + H+ (R08549, EC 1.2.1.105). Catalysed by dihydrolipoyl dehydrogenase: ENT_07990, ENT_10650.
- 2-Oxoadipate => Glutaryl-CoA. 2-Oxoadipate + CoA + NAD+ <=> Glutaryl-CoA + CO2 + NADH + H+ (R01933, EC 1.2.1.-). Catalysed by dihydrolipoyl dehydrogenase: ENT_07990, ENT_10650.
- (S)-2-Acetolactate => (R)-Acetoin. (S)-2-Acetolactate <=> (R)-Acetoin + CO2 (R02948, EC 4.1.1.5). Catalysed by acetolactate decarboxylase: ENT_06430.
- 3-Methyl-2-oxobutanoic acid => 2-Methylpropanoyl-CoA. 3-Methyl-2-oxobutanoic acid + CoA + NAD+ <=> 2-Methylpropanoyl-CoA + CO2 + NADH + H+ (R01210, EC 1.2.1.25). Catalysed by 2-oxoisovalerate dehydrogenase E1 component subunit alpha: ENT_10640; dihydrolipoyl dehydrogenase: ENT_07990, ENT_10650; 2-oxoisovalerate dehydrogenase E2 component (dihydrolipoyl transacylase): ENT_10610.
- 2-Oxobutanoate <=> (S)-2-Aminobutanoate. (S)-2-Aminobutanoate + 2-Oxoglutarate <=> 2-Oxobutanoate + L-Glutamate (R10991, EC 2.6.1.42). Catalysed by branched-chain amino acid aminotransferase: ENT_12080.
- (S)-3-Methyl-2-oxopentanoic acid => (S)-2-Methylbutanoyl-CoA. (S)-3-Methyl-2-oxopentanoic acid + CoA + NAD+ <=> (S)-2-Methylbutanoyl-CoA + CO2 + NADH + H+ (R03171, EC 1.2.1.25). Catalysed by 2-oxoisovalerate dehydrogenase E1 component subunit alpha: ENT_10640; dihydrolipoyl dehydrogenase: ENT_07990, ENT_10650; 2-oxoisovalerate dehydrogenase E2 component (dihydrolipoyl transacylase): ENT_10610.
- 4-Methyl-2-oxopentanoate <=> L-Leucine. L-Leucine + 2-Oxoglutarate <=> 4-Methyl-2-oxopentanoate + L-Glutamate (R01090, EC 2.6.1.42). Catalysed by branched-chain amino acid aminotransferase: ENT_12080.
- 4-Methyl-2-oxopentanoate => 3-Methylbutanoyl-CoA. 4-Methyl-2-oxopentanoate + CoA + NAD+ <=> 3-Methylbutanoyl-CoA + CO2 + NADH + H+ (R01651, EC 1.2.1.25). Catalysed by 2-oxoisovalerate dehydrogenase E1 component subunit alpha: ENT_10640; dihydrolipoyl dehydrogenase: ENT_07990, ENT_10650; 2-oxoisovalerate dehydrogenase E2 component (dihydrolipoyl transacylase): ENT_10610.
- Links 2-Oxo-5-methylthiopentanoic acid and Homomethionine. 2-Oxo-5-methylthiopentanoic acid + L-Amino acid <=> Homomethionine + 2-Oxo acid (R08622, EC 2.6.1.-). Catalysed by branched-chain amino acid aminotransferase: ENT_12080.
- Links 2-Oxo-6-methylthiohexanoic acid and Dihomomethionine. 2-Oxo-6-methylthiohexanoic acid + L-Amino acid <=> Dihomomethionine + 2-Oxo acid (R08626, EC 2.6.1.-). Catalysed by branched-chain amino acid aminotransferase: ENT_12080.

This pathway is 2-Oxocarboxylic acid metabolism - Enterococcus faecalis 7L76.
KEGG pathway ene01210
Class: Pathway map

2-Oxocarboxylic acids, also called 2-oxo acids and alpha-keto acids, are the most elementary set of metabolites that includes pyruvate (2-oxopropanoate), 2-oxobutanoate, oxaloacetate (2-oxosuccinate) and 2-oxoglutarate. This diagram illustrates the architecture of chain extension and modification reaction modules for 2-oxocarboxylic acids. The chain extension module RM001 is a tricarboxylic pathway where acetyl-CoA derived carbon is used to extend the chain length by one. The chain modification modules RM002 (including RM032) and RM033, together with a reductive amination step (RC00006 or RC00036), generate basic and branched-chain amino acids, respectively. The modification module RM030 is used in the biosynthesis of glucosinolates, a class of plant secondary metabolites, for conversion to oxime followed by addition of thio-glucose moiety. Furthermore, the chain extension from 2-oxoadipate to 2-oxosuberate is followed by coenzyme B biosynthesis in methonogenic archaea.

Modules complete in this genome:
- Pyruvate oxidation, pyruvate => acetyl-CoA (M00307)

Related pathways:
- Citrate cycle (TCA cycle); Arginine biosynthesis; Alanine, aspartate and glutamate metabolism; Glycine, serine and threonine metabolism; Cysteine and methionine metabolism; Valine, leucine and isoleucine biosynthesis; Lysine biosynthesis; Lysine degradation; Pyruvate metabolism; Propanoate metabolism; Methane metabolism
